5-aminoimidazole ribonucleotide biosynthesis I in an organism or community that the file does not name
Subsystem of bsubtilis (hollowjellyfish0405/GEM-Analysis-gapseq-AlphaGEM-Zebrafish), a genome-scale metabolic model of an organism or community that the file does not name. It holds 5 reactions and 6 genes.

1. 5-phosphoribosylamine:diphosphate phospho-alpha-D-ribosyltransferase (glutamate-amidating), EC 2.4.2.14
   H2O + L-Glutamine + PRPP -> PPi + H+ + L-Glutamate + 5-Phosphoribosylamine  (cytosol)
   Genes: sp_P00497_P00497

2. 5-Phospho-D-ribosylamine:glycine ligase (ADP-forming), EC 6.3.4.13, 6.3.1.3
   ATP + Glycine + 5-Phosphoribosylamine -> Phosphate + H+ + ADP + GAR  (cytosol)
   Genes: sp_P12039_P12039

3. 10-Formyltetrahydrofolate:5'-phosphoribosylglycinamide formyltransferase, EC 2.1.2.2
   10-Formyltetrahydrofolate + GAR <-> H+ + Tetrahydrofolate + N-Formyl-GAR  (cytosol)
   Genes: sp_P12040_P12040

4. 5'-Phosphoribosylformylglycinamide:L-glutamine amido-ligase (ADP-forming), EC 6.3.5.3
   H2O + ATP + L-Glutamine + N-Formyl-GAR -> Phosphate + H+ + ADP + L-Glutamate + 5'-Phosphoribosylformylglycinamidine  (cytosol)
   Genes: sp_P12041_P12041 and sp_P12042_P12042

5. 2-(Formamido)-N1-(5-phosphoribosyl)acetamidine cyclo-ligase (ADP-forming), EC 6.3.3.1
   ATP + 5'-Phosphoribosylformylglycinamidine -> Phosphate + H+ + ADP + AIR  (cytosol)
   Genes: sp_P12043_P12043